# Cardiolipin Biosynthesis CL(16:1(9Z)/20:5(5Z,8Z,11Z,14Z,17Z)/22:6(4Z,7Z,10Z,13Z,16Z,19Z)/18:2(9Z,12Z)) (SMP0211337)

Organism: Homo sapiens
Category: Metabolic

## Summary
Cardiolipin (CL) is an important component of the inner mitochondrial membrane where it constitutes about 20% of the total lipid composition. It is essential for the optimal function of numerous enzymes that are involved in mitochondrial energy metabolism (Wikipedia). Cardiolipin biosynthesis occurs mainly in the mitochondria, but there also exists an alternative synthesis route for CDP-diacylglycerol that takes place in the endoplasmic reticulum. This second route may supplement this pathway. All membrane-localized enzymes are coloured dark green in the image. First, dihydroxyacetone phosphate (or glycerone phosphate) from glycolysis is used by the cytosolic enzyme glycerol-3-phosphate dehydrogenase [NAD(+)] to synthesize sn-glycerol 3-phosphate. Second, the mitochondrial outer membrane enzyme glycerol-3-phosphate acyltransferase esterifies an acyl-group to the sn-1 position of sn-glycerol 3-phosphate to form 1-acyl-sn-glycerol 3-phosphate (lysophosphatidic acid or LPA). Third, the enzyme 1-acyl-sn-glycerol-3-phosphate acyltransferase converts LPA into phosphatidic acid (PA or 1,2-diacyl-sn-glycerol 3-phosphate) by esterifying an acyl-group to the sn-2 position of the glycerol backbone. PA is then transferred to the inner mitochondrial membrane to continue cardiolipin synthesis. Fourth, magnesium-dependent phosphatidate cytidylyltransferase catalyzes the conversion of PA into CDP-diacylglycerol. Fifth, CDP-diacylglycerol--glycerol-3-phosphate 3-phosphatidyltransferase synthesizes phosphatidylglycerophosphate (PGP). Sixth, phosphatidylglycerophosphatase and protein-tyrosine phosphatase dephosphorylates PGP to form phosphatidylglycerol (PG). Last, cardiolipin synthase catalyzes the synthesis of cardiolipin by transferring a phosphatidyl group from a second CDP-diacylglycerol to PG. It requires a divalent metal cation cofactor.

## Reactions among these elements
1. Dihydroxyacetone phosphate + NADH => Glycerol 3-phosphate + NAD; catalyst: Glycerol-3-phosphate dehydrogenase [NAD(+)], cytoplasmic (GPD1)
2. CDP-DG(16:1(9Z)/20:5(5Z,8Z,11Z,14Z,17Z)) + Glycerol 3-phosphate => PGP(16:1(9Z)/20:5(5Z,8Z,11Z,14Z,17Z)) + Cytidine monophosphate; catalyst: CDP-diacylglycerol--glycerol-3-phosphate 3-phosphatidyltransferase, mitochondrial
3. LysoPA(16:1(9Z)/0:0) + Eicosapentaenoyl-CoA => Coenzyme A + PA(16:1(9Z)/20:5(5Z,8Z,11Z,14Z,17Z)); catalyst: 1-Acyl-sn-glycerol-3-phosphate acyltransferase epsilon

## Proteins
Glycerol-3-phosphate dehydrogenase [NAD(+)], cytoplasmic (GPD1, P21695); 1-Acyl-sn-glycerol-3-phosphate acyltransferase epsilon (AGPAT5, Q9NUQ2); Phosphatidate cytidylyltransferase 2 (CDS2, O95674); CDP-diacylglycerol--glycerol-3-phosphate 3-phosphatidyltransferase, mitochondrial (PGS1, Q32NB8); Phosphatidylglycerophosphatase and protein-tyrosine phosphatase 1 (PTPMT1, Q8WUK0); Cardiolipin synthase (CRLS1, Q9UJA2); Glycerol-3-phosphate acyltransferase

## Genes in the diagram
GPAM

## Metabolites
CDP-DG(16:1(9Z)/20:5(5Z,8Z,11Z,14Z,17Z)); CDP-DG(22:6(4Z,7Z,10Z,13Z,16Z,19Z)/18:2(9Z,12Z)); Coenzyme A; Cytidine monophosphate; Cytidine triphosphate; Dihydroxyacetone phosphate; Eicosapentaenoyl-CoA; Glycerol 3-phosphate; Hydrogen Ion; LysoPA(16:1(9Z)/0:0); NAD; NADH; PA(16:1(9Z)/20:5(5Z,8Z,11Z,14Z,17Z)); PG(16:0/16:0); PGP(16:1(9Z)/20:5(5Z,8Z,11Z,14Z,17Z)); Phosphate; Pyrophosphate; Water

## References
PMID 16678169, PMID 21173190, PMID 22409430, PMID 18238778, PMID 16460752, PMID 24549054, PMID 7772607, PMID 14702039, PMID 17974005